Pathway: Metabolic pathways - Dendroctonus ponderosae (mountain pine beetle) (part 6 of 9)
KEGG pathway dpa01100
Organism: Dendroctonus ponderosae (mountain pine beetle) (Eukaryotes > Animals > Insects > Coleoptera)
The steps and any description are KEGG's general ones. This genome's genes are matched to them by orthology.

Further reactions:
- Acetaldehyde <=> Acetate. Acetaldehyde + NAD+ + H2O <=> Acetate + NADH + H+ (R00710, EC 1.2.1.3). Catalysed by aldehyde dehydrogenase (NAD+): 109538341, 109543090, 109544599, 125504277; aldehyde dehydrogenase family 7 member A1: Aldh7A1.
- Acetaldehyde <=> Acetate. Acetaldehyde + NADP+ + H2O <=> Acetate + NADPH + H+ (R00711, EC 1.2.1.5). Catalysed by aldehyde dehydrogenase (NAD(P)+): 109536810, 109544487.
- Acetyl phosphate <=> Acetate. Acetyl phosphate + H2O <=> Acetate + Orthophosphate (R00317, EC 3.6.1.7). Catalysed by acylphosphatase: 109540266.
- Pyruvate <=> Acetyl-CoA. Pyruvate + CoA + NAD+ <=> Acetyl-CoA + CO2 + NADH + H+ (R00209, EC 1.2.1.104). Catalysed by pyruvate dehydrogenase E1 component subunit alpha: 109535401, 109546449; pyruvate dehydrogenase E1 component subunit beta: Pdhb (109543900); dihydrolipoyl dehydrogenase: 109543161; pyruvate dehydrogenase E2 component (dihydrolipoyllysine-residue acetyltransferase): 109544598.
- Pyruvate <=> (S)-Lactate. (S)-Lactate + NAD+ <=> Pyruvate + NADH + H+ (R00703, EC 1.1.1.27). Catalysed by L-lactate dehydrogenase: 109533433, 109544880, 109544921.
- Pyruvate <=> L-Cysteine. L-Cysteine + H2O <=> Hydrogen sulfide + Pyruvate + Ammonia (R00782, EC 4.4.1.1, 4.4.1.13). Catalysed by kynurenine---oxoglutarate transaminase / cysteine-S-conjugate beta-lyase / glutamine---phenylpyruvate transaminase: 109532996; cystathionine gamma-lyase: 109535168.
- L-Cystine <=> Thiocysteine. L-Cystine + H2O <=> Pyruvate + Ammonia + Thiocysteine (R02408, EC 4.4.1.1, 4.4.1.13). Catalysed by kynurenine---oxoglutarate transaminase / cysteine-S-conjugate beta-lyase / glutamine---phenylpyruvate transaminase: 109532996; cystathionine gamma-lyase: 109535168.
- L-Cysteate <=> 3-Sulfopyruvate. L-Cysteate + 2-Oxoglutarate <=> 3-Sulfopyruvate + L-Glutamate (R02433, EC 2.6.1.1). Catalysed by aspartate aminotransferase, cytoplasmic: Got1, 109542327; aspartate aminotransferase, mitochondrial: Got2.
- 3-Sulfinylpyruvate <=> 3-Sulfino-L-alanine. 3-Sulfino-L-alanine + 2-Oxoglutarate <=> 3-Sulfinylpyruvate + L-Glutamate (R02619, EC 2.6.1.1). Catalysed by aspartate aminotransferase, cytoplasmic: Got1, 109542327; aspartate aminotransferase, mitochondrial: Got2.
- 3-Sulfino-L-alanine <=> L-Cysteine. L-Cysteine + Oxygen <=> 3-Sulfino-L-alanine (R00893, EC 1.13.11.20). Catalysed by cysteine dioxygenase: 109536467.
- L-Cysteine + [Enzyme]-cysteine <=> [Enzyme]-S-sulfanylcysteine. [Enzyme]-cysteine + L-Cysteine <=> [Enzyme]-S-sulfanylcysteine + L-Alanine (R07460, EC 2.8.1.7). Catalysed by cysteine desulfurase: Nfs1 (109546214).
- 3-Sulfino-L-alanine <=> Hypotaurine. 3-Sulfino-L-alanine <=> Hypotaurine + CO2 (R02466, EC 4.1.1.15, 4.1.1.29). Catalysed by glutamate decarboxylase: 109540672; sulfinoalanine decarboxylase / aspartate 1-decarboxylase: b, 109542570.
- Taurine <=> L-Cysteate. L-Cysteate <=> Taurine + CO2 (R01682, EC 4.1.1.15, 4.1.1.29). Catalysed by glutamate decarboxylase: 109540672; sulfinoalanine decarboxylase / aspartate 1-decarboxylase: b, 109542570.
- Mercaptopyruvate <=> L-Cysteine. L-Cysteine + 2-Oxoglutarate <=> Mercaptopyruvate + Glutamate (R00896, EC 2.6.1.1). Catalysed by aspartate aminotransferase, cytoplasmic: Got1, 109542327; aspartate aminotransferase, mitochondrial: Got2.
- Phosphoenolpyruvate <=> Pyruvate. Nucleoside triphosphate + Pyruvate <=> NDP + Phosphoenolpyruvate (R02320, EC 2.7.1.40). Catalysed by pyruvate kinase: 109542831, 109544694.
- 2-Oxoglutarate <=> Succinyl-CoA. 2-Oxoglutarate + CoA + NAD+ <=> Succinyl-CoA + CO2 + NADH + H+ (R08549, EC 1.2.1.105). Catalysed by 2-oxoglutarate dehydrogenase E1 component: 109538591, 109539873, 125503943; dihydrolipoyl dehydrogenase: 109543161; 2-oxoglutarate dehydrogenase E2 component (dihydrolipoamide succinyltransferase): 109542586.
- D-Glutamate <=> D-Glutamine. D-Glutamine + H2O <=> D-Glutamate + Ammonia (R01579, EC 3.5.1.2). Catalysed by glutaminase: 109532882.
- Desmosterol <=> Cholesterol. Cholesterol + NADP+ <=> Desmosterol + H+ + NADPH (R01457, EC 1.3.1.72). Catalysed by Delta24-sterol reductase: 109533804.
- 7-Dehydrodesmosterol <=> 7-Dehydrocholesterol. 7-Dehydrodesmosterol + NADPH + H+ <=> 7-Dehydrocholesterol + NADP+ (R07507, EC 1.3.1.72). Catalysed by Delta24-sterol reductase: 109533804.
- Lathosterol <=> 5alpha-Cholesta-7,24-dien-3beta-ol. Lathosterol + NADP+ <=> 5alpha-Cholesta-7,24-dien-3beta-ol + NADPH + H+ (R05703, EC 1.3.1.72). Catalysed by Delta24-sterol reductase: 109533804.
- 2-Methylpropanoyl-CoA <=> 2-Methylprop-2-enoyl-CoA. 2-Methylpropanoyl-CoA + Acceptor <=> 2-Methylprop-2-enoyl-CoA + Reduced acceptor (R02661, EC 1.3.8.1, 1.3.8.5, 1.3.8.7). Catalysed by butyryl-CoA dehydrogenase: 109542744, 109544050, 125504747; acyl-CoA dehydrogenase: 109538088, 109540447; short-chain 2-methylacyl-CoA dehydrogenase: 109540223.
- 2-Methylprop-2-enoyl-CoA <=> (S)-3-Hydroxyisobutyryl-CoA. 2-Methylprop-2-enoyl-CoA + H2O <=> (S)-3-Hydroxyisobutyryl-CoA (R04224, EC 4.2.1.17). Catalysed by enoyl-CoA hydratase: 109544658, 125505541; enoyl-CoA hydratase / long-chain 3-hydroxyacyl-CoA dehydrogenase: Mtpalpha.
- (S)-3-Hydroxyisobutyryl-CoA <=> (S)-3-Hydroxyisobutyrate. (S)-3-Hydroxyisobutyryl-CoA + H2O <=> CoA + (S)-3-Hydroxyisobutyrate (R05064, EC 3.1.2.4). Catalysed by 3-hydroxyisobutyryl-CoA hydrolase: 109541433.
- (S)-3-Hydroxyisobutyrate <=> (S)-Methylmalonate semialdehyde. (S)-3-Hydroxyisobutyrate + NAD+ <=> (S)-Methylmalonate semialdehyde + NADH + H+ (R05066, EC 1.1.1.31). Catalysed by 3-hydroxyisobutyrate/3-hydroxypropionate dehydrogenase: 109536371.
- (S)-Methylmalonate semialdehyde <=> Propanoyl-CoA. (S)-Methylmalonate semialdehyde + CoA + NAD+ <=> Propanoyl-CoA + CO2 + NADH + H+ (R00935, EC 1.2.1.27). Catalysed by malonate-semialdehyde dehydrogenase (acetylating) / methylmalonate-semialdehyde dehydrogenase: 109543983.
- (S)-Methylmalonate semialdehyde <=> Methylmalonate. (S)-Methylmalonate semialdehyde + NAD+ + H2O <=> Methylmalonate + NADH + H+ (R03869, EC 1.2.1.3). Catalysed by aldehyde dehydrogenase (NAD+): 109538341, 109543090, 109544599, 125504277; aldehyde dehydrogenase family 7 member A1: Aldh7A1.
- (S)-Methylmalonate semialdehyde <=> L-3-Aminoisobutanoate. L-3-Aminoisobutanoate + 2-Oxoglutarate <=> (S)-Methylmalonate semialdehyde + L-Glutamate (R04188, EC 2.6.1.22). Catalysed by 4-aminobutyrate aminotransferase / (S)-3-amino-2-methylpropionate transaminase: 109539078, 109539656.
- 2-Methylpropanoyl-CoA <=> [Dihydrolipoyllysine-residue (2-methylpropanoyl)transferase] S-(2-methylpropanoyl)dihydrolipoyllysine. 2-Methylpropanoyl-CoA + Enzyme N6-(dihydrolipoyl)lysine <=> CoA + [Dihydrolipoyllysine-residue (2-methylpropanoyl)transferase] S-(2-methylpropanoyl)dihydrolipoyllysine (R02662, EC 2.3.1.168). Catalysed by 2-oxoisovalerate dehydrogenase E2 component (dihydrolipoyl transacylase): Dbct.
- (9Z,12Z,15Z)-Octadecatrienoic acid <=> Phosphatidylcholine. Phosphatidylcholine + H2O <=> 1-Acyl-sn-glycero-3-phosphocholine + (9Z,12Z,15Z)-Octadecatrienoic acid (R07859, EC 3.1.1.4). Catalysed by secretory phospholipase A2: 109540042, 109544672, GIIIspla2 (109545350); phospholipase B1, membrane-associated: 109535029; calcium-independent phospholipase A2: iPLA2-VIA (109538858).
- Phosphatidylcholine <=> Phosphatidate. Phosphatidylcholine + H2O <=> Phosphatidate + Choline (R01310, EC 3.1.4.4). Catalysed by phospholipase D1/2: 109544965; phospholipase D3/4: 109543219.
- Phosphatidylcholine <=> Phosphatidylserine. Phosphatidylcholine + L-Serine <=> Phosphatidylserine + Choline (R07377). Catalysed by phosphatidylserine synthase 1: l(3)77CDf (109537319).
- Phenylpyruvate <=> 2-Hydroxyphenylacetate. Phenylpyruvate + Oxygen <=> 2-Hydroxyphenylacetate + CO2 (R01372, EC 1.13.11.27). Catalysed by 4-hydroxyphenylpyruvate dioxygenase: 109536562.
- Phenylpyruvate <=> 2-Hydroxy-3-phenylpropenoate (R01378, EC 5.3.2.1). Catalysed by phenylpyruvate tautomerase: 109537033.
- Phenylacetic acid <=> Phenylacetaldehyde. Phenylacetaldehyde + NAD+ + H2O <=> Phenylacetic acid + NADH + H+ (R02536, EC 1.2.1.5). Catalysed by aldehyde dehydrogenase (NAD(P)+): 109536810, 109544487.
- Phenylacetic acid <=> Phenylacetaldehyde. Phenylacetaldehyde + NADP+ + H2O <=> Phenylacetic acid + NADPH + H+ (R02537, EC 1.2.1.5). Catalysed by aldehyde dehydrogenase (NAD(P)+): 109536810, 109544487.
- 3-Fumarylpyruvate <=> Fumarate + Pyruvate. 3-Fumarylpyruvate + H2O <=> Fumarate + Pyruvate (R01085, EC 3.7.1.5). Catalysed by acylpyruvate hydrolase: 109546950.
- L-Phenylalanine <=> Phenethylamine. L-Phenylalanine <=> Phenethylamine + CO2 (R00699, EC 4.1.1.28). Catalysed by aromatic-L-amino-acid/L-tryptophan decarboxylase: 109538660, 109538688, 109538720.
- L-Phenylalanine <=> L-Tyrosine. Tetrahydrobiopterin + L-Phenylalanine + Oxygen <=> Dihydrobiopterin + L-Tyrosine + H2O (R01795, EC 1.14.16.1). Catalysed by phenylalanine-4-hydroxylase: 109539248.
- L-Tyrosine + 3,4-Dihydroxy-L-phenylalanine <=> Dopaquinone. 3,4-Dihydroxy-L-phenylalanine + L-Tyrosine + Oxygen <=> Dopaquinone + 3,4-Dihydroxy-L-phenylalanine + H2O (R02078, EC 1.14.18.1). Catalysed by tyrosinase: 109533755.
- 3-(4-Hydroxyphenyl)pyruvate <=> 2-Hydroxy-3-(4-hydroxyphenyl)propenoate (R03342, EC 5.3.2.1). Catalysed by phenylpyruvate tautomerase: 109537033.
- 4-Hydroxyphenylacetaldehyde <=> 4-Hydroxyphenylacetate. 4-Hydroxyphenylacetaldehyde + NAD+ + H2O <=> 4-Hydroxyphenylacetate + NADH + H+ (R02695, EC 1.2.1.5). Catalysed by aldehyde dehydrogenase (NAD(P)+): 109536810, 109544487.
- 4-Hydroxyphenylacetaldehyde <=> 4-Hydroxyphenylacetate. 4-Hydroxyphenylacetaldehyde + NADP+ + H2O <=> 4-Hydroxyphenylacetate + NADPH + H+ (R02697, EC 1.2.1.5). Catalysed by aldehyde dehydrogenase (NAD(P)+): 109536810, 109544487.
- Caffeate <=> Caffeoyl-CoA. ATP + Caffeate + CoA <=> AMP + Diphosphate + Caffeoyl-CoA (R01943, EC 6.2.1.12). Catalysed by 4-coumarate--CoA ligase: 109539027, 109539163, 109540545, 109541727, 109543957, 109544185.
- Ferulate <=> Feruloyl-CoA. ATP + Ferulate + CoA <=> AMP + Diphosphate + Feruloyl-CoA (R02194, EC 6.2.1.12). Catalysed by 4-coumarate--CoA ligase: 109539027, 109539163, 109540545, 109541727, 109543957, 109544185.
- Sinapate <=> Sinapoyl-CoA. ATP + Sinapate + CoA <=> AMP + Diphosphate + Sinapoyl-CoA (R02221, EC 6.2.1.12). Catalysed by 4-coumarate--CoA ligase: 109539027, 109539163, 109540545, 109541727, 109543957, 109544185.
- 5-Hydroxyferulic acid <=> 5-Hydroxyferuloyl-CoA. 5-Hydroxyferulic acid + CoA + ATP <=> 5-Hydroxyferuloyl-CoA + AMP + Diphosphate (R06583, EC 6.2.1.12). Catalysed by 4-coumarate--CoA ligase: 109539027, 109539163, 109540545, 109541727, 109543957, 109544185.
- 4-Coumaryl alcohol <=> p-Hydroxyphenyl lignin (R04007, EC 1.11.1.7). Catalysed by peroxiredoxin 6: 109540610.
- Coniferyl alcohol <=> Guaiacyl lignin (R02596, EC 1.11.1.7). Catalysed by peroxiredoxin 6: 109540610.
- Sinapyl alcohol <=> Syringyl lignin (R03919, EC 1.11.1.7). Catalysed by peroxiredoxin 6: 109540610.
- 2,3-Bisphospho-D-glycerate <=> 2-Phospho-D-glycerate. 2,3-Bisphospho-D-glycerate + H2O <=> 2-Phospho-D-glycerate + Orthophosphate (R09532, EC 3.1.3.80). Catalysed by multiple inositol-polyphosphate phosphatase / 2,3-bisphosphoglycerate 3-phosphatase: Mipp2 (109544610), Mipp1 (109546541).
- D-Ribulose 5-phosphate <=> D-Ribulose. ATP + D-Ribulose <=> ADP + D-Ribulose 5-phosphate (R01526, EC 2.7.1.47). Catalysed by D-ribulokinase: 109546929.
- GMP <=> GDP. GDP + H2O <=> GMP + Orthophosphate (R00328, EC 3.6.1.6). Catalysed by ectonucleoside triphosphate diphosphohydrolase 5/6: 109547015; soluble calcium-activated nucleotidase 1: 109538940.
- Guanosine 3'-diphosphate 5'-triphosphate <=> Guanosine 3',5'-bis(diphosphate). Guanosine 3'-diphosphate 5'-triphosphate + H2O <=> Guanosine 3',5'-bis(diphosphate) + Orthophosphate (R03409, EC 3.6.1.11). Catalysed by exopolyphosphatase: pn (109542232).
- GDP <=> GTP. GTP + Pyruvate <=> GDP + Phosphoenolpyruvate (R00430, EC 2.7.1.40). Catalysed by pyruvate kinase: 109542831, 109544694.
- GTP <=> 3',5'-Cyclic GMP. GTP <=> 3',5'-Cyclic GMP + Diphosphate (R00434, EC 4.6.1.1, 4.6.1.2). Catalysed by adenylate cyclase: 109539923; guanylate cyclase, other: 109533474, 109533714, 109535170, Gyc32E (109538198), Gyc88E (109541640); adenylate cyclase 1: 109546607; adenylate cyclase 2: Adcy2 (109533154); adenylate cyclase 3: Ac3 (109540388); adenylate cyclase 5: 109540307; adenylate cyclase 8: Adcy8 (109539855); adenylate cyclase 9: Ac13E (109540821); adenylate cyclase 10: 109536483; guanylate cyclase soluble subunit alpha: Gycalpha99B (109539124); guanylate cyclase soluble subunit beta: Gycbeta100B (109535494); guanylate cyclase 2F: 109542730; atrial natriuretic peptide receptor 1: 109534857.
- 3',5'-Cyclic GMP <=> GMP. 3',5'-Cyclic GMP + H2O <=> GMP (R01234, EC 3.1.4.17, 3.1.4.35). Catalysed by dual 3',5'-cyclic-AMP and -GMP phosphodiesterase 11: 109537830; retinal rod rhodopsin-sensitive cGMP 3',5'-cyclic phosphodiesterase subunit delta: 109543029; high affinity cGMP-specific 3',5'-cyclic phosphodiesterase 9: 109539853; cGMP-specific 3',5'-cyclic phosphodiesterase, invertebrate: 109535185; cGMP-dependent 3',5'-cyclic phosphodiesterase: 109542515; cAMP and cAMP-inhibited cGMP 3',5'-cyclic phosphodiesterase 10: 109535547, 109542927.
- Xanthosine 5'-phosphate <=> Xanthosine. Xanthosine 5'-phosphate + H2O <=> Xanthosine + Orthophosphate (R02719, EC 3.1.3.5). Catalysed by 5'-nucleotidase: 109534147, Nt5b; 5'-nucleotidase: 109546314.
- Xanthosine <=> Xanthine. Xanthosine + Orthophosphate <=> Xanthine + alpha-D-Ribose 1-phosphate (R02297, EC 2.4.2.1). Catalysed by purine-nucleoside phosphorylase: 109540090, 109543366.
- 1,7-Dimethylxanthine <=> 1,7-Dimethyluric acid. 1,7-Dimethylxanthine + Oxygen + H2O <=> 1,7-Dimethyluric acid + Hydrogen peroxide (R07977, EC 1.17.3.2). Catalysed by xanthine dehydrogenase/oxidase: 109536954.
- dGTP <=> dGMP. dGTP + H2O <=> dGMP + Diphosphate (R01855, EC 3.6.1.-). Catalysed by XTP/dITP diphosphohydrolase: 109539837.
- Deoxyguanosine <=> dGMP. ATP + Deoxyguanosine <=> ADP + dGMP (R01967, EC 2.7.1.145). Catalysed by deoxynucleoside kinase: 109542197, 109546462.
- Deoxyguanosine <=> dGMP. dGMP + H2O <=> Deoxyguanosine + Orthophosphate (R01968, EC 3.1.3.5, 3.1.3.89). Catalysed by 5'-nucleotidase: 109534147, Nt5b; 5'-deoxynucleotidase: 109536317; 5'-nucleotidase: 109546314.
- Deoxyguanosine <=> Guanine. Deoxyguanosine + Orthophosphate <=> Guanine + 2-Deoxy-D-ribose 1-phosphate (R01969, EC 2.4.2.1). Catalysed by purine-nucleoside phosphorylase: 109540090, 109543366.
- Dihydrofolate <=> Folate. Dihydrofolate + NAD+ <=> Folate + NADH + H+ (R02235, EC 1.5.1.3). Catalysed by dihydrofolate reductase: 109543596.
- Folate <=> Tetrahydrofolate. Tetrahydrofolate + 2 NAD+ <=> Folate + 2 NADH + 2 H+ (R00937, EC 1.5.1.3). Catalysed by dihydrofolate reductase: 109543596.
- Tetrahydrofolate <=> 10-Formyltetrahydrofolate. 10-Formyltetrahydrofolate + NADP+ + H2O <=> Tetrahydrofolate + CO2 + NADPH + H+ (R00941, EC 1.5.1.6). Catalysed by formyltetrahydrofolate dehydrogenase: 109543725.
- Folinic acid <=> 5,10-Methenyltetrahydrofolate. ATP + Folinic acid + H+ <=> ADP + Orthophosphate + 5,10-Methenyltetrahydrofolate (R02301, EC 6.3.3.2). Catalysed by 5-formyltetrahydrofolate cyclo-ligase: 109534122.
- Tetrahydrofolate <=> 10-Formyltetrahydrofolate. L-Methionyl-tRNA + 10-Formyltetrahydrofolate <=> Tetrahydrofolate + N-Formylmethionyl-tRNA (R03940, EC 2.1.2.9). Catalysed by methionyl-tRNA formyltransferase: 109541502.
- Tetrahydrofolate <=> 5,10-Methenyltetrahydrofolate. 5'-Phosphoribosylglycinamide + 5,10-Methenyltetrahydrofolate + H2O <=> 5'-Phosphoribosyl-N-formylglycinamide + Tetrahydrofolate (R04326, EC 2.1.2.2). Catalysed by phosphoribosylamine--glycine ligase / phosphoribosylglycinamide formyltransferase / phosphoribosylformylglycinamidine cyclo-ligase: Gart.
- Folate <=> Tetrahydrofolate. Tetrahydrofolate + 2 NADP+ <=> Folate + 2 NADPH + 2 H+ (R00940, EC 1.5.1.3). Catalysed by dihydrofolate reductase: 109543596.
- Dihydrofolate <=> Folate. Dihydrofolate + NADP+ <=> Folate + NADPH + H+ (R02236, EC 1.5.1.3). Catalysed by dihydrofolate reductase: 109543596.
- Methanethiol <=> Hydrogen sulfide. Methanethiol + Oxygen + H2O <=> Hydrogen sulfide + Formaldehyde + Hydrogen peroxide (R01851, EC 1.8.3.4). Catalysed by methanethiol oxidase: 109545541.
- AMP <=> Adenosine. ATP + Adenosine <=> ADP + AMP (R00185, EC 2.7.1.20). Catalysed by adenosine kinase: 109535717, 109544597, 125504064.
- Adenosine <=> Adenine. Adenosine + Orthophosphate <=> Adenine + alpha-D-Ribose 1-phosphate (R01561, EC 2.4.2.1). Catalysed by purine-nucleoside phosphorylase: 109540090, 109543366.
- AMP <=> Adenine. AMP + Diphosphate <=> Adenine + 5-Phospho-alpha-D-ribose 1-diphosphate (R00190, EC 2.4.2.7). Catalysed by adenine phosphoribosyltransferase: 109543775.
- P1,P4-Bis(5'-adenosyl)tetraphosphate <=> ATP. P1,P4-Bis(5'-adenosyl)tetraphosphate + H2O <=> ATP + AMP (R00184, EC 3.6.1.17). Catalysed by bis(5'-nucleosidyl)-tetraphosphatase: 109538612.
- ATP <=> 3',5'-Cyclic AMP. ATP <=> 3',5'-Cyclic AMP + Diphosphate (R00089, EC 4.6.1.1). Catalysed by adenylate cyclase: 109539923; adenylate cyclase 1: 109546607; adenylate cyclase 2: Adcy2; adenylate cyclase 3: Ac3; adenylate cyclase 5: 109540307; adenylate cyclase 8: Adcy8; adenylate cyclase 9: Ac13E; adenylate cyclase 10: 109536483.
- 3',5'-Cyclic AMP <=> AMP. 3',5'-Cyclic AMP + H2O <=> AMP (R00191, EC 3.1.4.17, 3.1.4.53). Catalysed by cAMP-specific phosphodiesterase 4: 109538092, 109544355; dual 3',5'-cyclic-AMP and -GMP phosphodiesterase 11: 109537830; cGMP-dependent 3',5'-cyclic phosphodiesterase: 109542515; high affinity cAMP-specific and IBMX-insensitive 3',5'-cyclic phosphodiesterase 8: 109545167; cAMP and cAMP-inhibited cGMP 3',5'-cyclic phosphodiesterase 10: 109535547, 109542927.
- dATP <=> dADP. dATP + Pyruvate <=> dADP + Phosphoenolpyruvate (R01138, EC 2.7.1.40). Catalysed by pyruvate kinase: 109542831, 109544694.
- dADP <=> dAMP. ATP + dAMP <=> ADP + dADP (R01547, EC 2.7.4.3). Catalysed by adenylate kinase: 109537689, Ak2, Ak1, 109543857; adenylate kinase: Ak6.
- dAMP <=> Deoxyadenosine. dAMP + H2O <=> Deoxyadenosine + Orthophosphate (R02088, EC 3.1.3.5, 3.1.3.89). Catalysed by 5'-nucleotidase: 109534147, Nt5b; 5'-deoxynucleotidase: 109536317; 5'-nucleotidase: 109546314.
- Deoxyadenosine <=> Deoxyinosine. Deoxyadenosine + H2O <=> Deoxyinosine + Ammonia (R02556, EC 3.5.4.4). Catalysed by adenosine deaminase CECR1: 109542121, 109543329.
- Deoxyadenosine <=> Adenine. Deoxyadenosine + Orthophosphate <=> Adenine + 2-Deoxy-D-ribose 1-phosphate (R02557, EC 2.4.2.1). Catalysed by purine-nucleoside phosphorylase: 109540090, 109543366.
- dAMP <=> Deoxyadenosine. ATP + Deoxyadenosine <=> ADP + dAMP (R02089, EC 2.7.1.145). Catalysed by deoxynucleoside kinase: 109542197, 109546462.
- Sulfite <=> Sulfate. Sulfite + Oxygen + H2O <=> Sulfate + Hydrogen peroxide (R00533, EC 1.8.3.1). Catalysed by sulfite oxidase: shop (109542825).
- Hydrogen sulfide <=> S-Sulfanylglutathione. Hydrogen sulfide + Glutathione + Quinone <=> S-Sulfanylglutathione + Hydroquinone (R11929, EC 1.8.5.8). Catalysed by eukaryotic sulfide quinone oxidoreductase: Sqor (109536361).
- S-Sulfanylglutathione <=> Sulfite. S-Sulfanylglutathione + Oxygen + H2O <=> Glutathione + Sulfite (R08678, EC 1.13.11.18). Catalysed by sulfur dioxygenase: 109546090.
- Cob(I)yrinate a,c diamide <=> Adenosyl cobyrinate a,c diamide. Cob(I)yrinate a,c diamide + ATP <=> Adenosyl cobyrinate a,c diamide + Triphosphate (R05220, EC 2.5.1.17). Catalysed by cob(I)alamin adenosyltransferase: 109543555.
- 1-(5'-Phosphoribosyl)-5-amino-4-imidazolecarboxamide <=> 5-Amino-4-imidazolecarboxyamide. 1-(5'-Phosphoribosyl)-5-amino-4-imidazolecarboxamide + Diphosphate <=> 5-Amino-4-imidazolecarboxyamide + 5-Phospho-alpha-D-ribose 1-diphosphate (R04378, EC 2.4.2.7). Catalysed by adenine phosphoribosyltransferase: 109543775.
- Hypoxanthine <=> Deoxyinosine. Deoxyinosine + Orthophosphate <=> Hypoxanthine + 2-Deoxy-D-ribose 1-phosphate (R02748, EC 2.4.2.1). Catalysed by purine-nucleoside phosphorylase: 109540090, 109543366.
- IMP <=> GMP. IMP + Ammonia + NADP+ <=> GMP + NADPH + H+ (R01134, EC 1.7.1.7). Catalysed by GMP reductase: 109536346.
- Dimethylallyl diphosphate <=> tRNA containing 6-isopentenyladenosine. Dimethylallyl diphosphate + tRNA adenine <=> Diphosphate + tRNA containing 6-isopentenyladenosine (R01122, EC 2.5.1.75). Catalysed by tRNA dimethylallyltransferase: 109544756.
- 3-Methyl-2-oxobutanoic acid <=> [Dihydrolipoyllysine-residue (2-methylpropanoyl)transferase] S-(2-methylpropanoyl)dihydrolipoyllysine. 3-Methyl-2-oxobutanoic acid + Enzyme N6-(lipoyl)lysine <=> [Dihydrolipoyllysine-residue (2-methylpropanoyl)transferase] S-(2-methylpropanoyl)dihydrolipoyllysine + CO2 (R01701, EC 1.2.4.4). Catalysed by 2-oxoisovalerate dehydrogenase E1 component subunit alpha: BckdhA; 2-oxoisovalerate dehydrogenase E1 component subunit beta: BckdhB.
- 2-Oxobutanoate <=> 2-(alpha-Hydroxypropyl)thiamine diphosphate. 2-Oxobutanoate + Thiamin diphosphate <=> 2-(alpha-Hydroxypropyl)thiamine diphosphate + CO2 (R10996, EC 1.2.4.4). Catalysed by 2-oxoisovalerate dehydrogenase E1 component subunit alpha: BckdhA; 2-oxoisovalerate dehydrogenase E1 component subunit beta: BckdhB.
- 2-(alpha-Hydroxypropyl)thiamine diphosphate <=> Enzyme N6-(S-propyldihydrolipoyl)lysine. 2-(alpha-Hydroxypropyl)thiamine diphosphate + Enzyme N6-(lipoyl)lysine <=> Enzyme N6-(S-propyldihydrolipoyl)lysine + Thiamin diphosphate (R10997, EC 1.2.4.4). Catalysed by 2-oxoisovalerate dehydrogenase E1 component subunit alpha: BckdhA; 2-oxoisovalerate dehydrogenase E1 component subunit beta: BckdhB.
- (S)-3-Methyl-2-oxopentanoic acid <=> [Dihydrolipoyllysine-residue (2-methylpropanoyl)transferase] S-(2-methylbutanoyl)dihydrolipoyllysine. (S)-3-Methyl-2-oxopentanoic acid + Enzyme N6-(lipoyl)lysine <=> [Dihydrolipoyllysine-residue (2-methylpropanoyl)transferase] S-(2-methylbutanoyl)dihydrolipoyllysine + CO2 (R04225, EC 1.2.4.4). Catalysed by 2-oxoisovalerate dehydrogenase E1 component subunit alpha: BckdhA; 2-oxoisovalerate dehydrogenase E1 component subunit beta: BckdhB.
- (S)-2-Methylbutanoyl-CoA <=> [Dihydrolipoyllysine-residue (2-methylpropanoyl)transferase] S-(2-methylbutanoyl)dihydrolipoyllysine. (S)-2-Methylbutanoyl-CoA + Enzyme N6-(dihydrolipoyl)lysine <=> CoA + [Dihydrolipoyllysine-residue (2-methylpropanoyl)transferase] S-(2-methylbutanoyl)dihydrolipoyllysine (R03174, EC 2.3.1.168). Catalysed by 2-oxoisovalerate dehydrogenase E2 component (dihydrolipoyl transacylase): Dbct.
- D-Fructose <=> D-Fructose 6-phosphate. ATP + D-Fructose <=> ADP + D-Fructose 6-phosphate (R00760, EC 2.7.1.1). Catalysed by hexokinase: 109537604, 109537615, 109537752.
- D-Fructose 1-phosphate <=> Glycerone phosphate. D-Fructose 1-phosphate <=> Glycerone phosphate + D-Glyceraldehyde (R02568, EC 4.1.2.13). Catalysed by fructose-bisphosphate aldolase, class I: 109543746, 125504130.
- alpha-D-Glucose <=> beta-D-Glucose (R01602, EC 5.1.3.3). Catalysed by aldose 1-epimerase: 109533964, 109546772.
- beta-D-Glucose <=> beta-D-Glucose 6-phosphate. ATP + beta-D-Glucose <=> ADP + beta-D-Glucose 6-phosphate (R01600, EC 2.7.1.1). Catalysed by hexokinase: 109537604, 109537615, 109537752.
- CMP <=> Cytidine. CMP + H2O <=> Cytidine + Orthophosphate (R00511, EC 3.1.3.5, 3.1.3.91). Catalysed by 5'-nucleotidase: 109534147, Nt5b; 5'-nucleotidase: 109546314; 7-methylguanosine nucleotidase: cN-IIIB (109535635).
- Cytidine <=> Uridine. Cytidine + H2O <=> Uridine + Ammonia (R01878, EC 3.5.4.5). Catalysed by cytidine deaminase: 109537828.
- Malonate <=> Malonyl-CoA. ATP + Malonate + CoA <=> AMP + Diphosphate + Malonyl-CoA (R12300, EC 6.2.1.76, 6.2.1.-). Catalysed by malonyl-CoA/methylmalonyl-CoA synthetase: 109542551, 109545632.
- CMP <=> Cytidine. ATP + Cytidine <=> ADP + CMP (R00513, EC 2.7.1.48). Catalysed by uridine kinase: l(2)k01209 (109542259), 109543145.
- CMP <=> Cytidine. UTP + Cytidine <=> UDP + CMP (R00516). Catalysed by uridine kinase: l(2)k01209, 109543145.
- CMP <=> Cytidine. GTP + Cytidine <=> GDP + CMP (R00517, EC 2.7.1.48). Catalysed by uridine kinase: l(2)k01209, 109543145.
- CMP <=> Cytidine. dATP + Cytidine <=> dADP + CMP (R01548). Catalysed by uridine kinase: l(2)k01209, 109543145.
- CMP <=> Cytidine. dGTP + Cytidine <=> dGDP + CMP (R02091). Catalysed by uridine kinase: l(2)k01209, 109543145.
- CMP <=> Cytidine. dCTP + Cytidine <=> dCDP + CMP (R02371). Catalysed by uridine kinase: l(2)k01209, 109543145.
- CMP <=> Cytidine. dUTP + Cytidine <=> dUDP + CMP (R02372). Catalysed by uridine kinase: l(2)k01209, 109543145.
- CDP <=> CMP. ATP + CMP <=> ADP + CDP (R00512, EC 2.7.4.14). Catalysed by UMP-CMP kinase: Dak1; UMP-CMP kinase 2, mitochondrial: 109546750.
- dUDP <=> dUMP. ATP + dUMP <=> ADP + dUDP (R02098, EC 2.7.4.9). Catalysed by dTMP kinase: 109544592.
- dUMP <=> dCMP. dCMP + H2O <=> dUMP + Ammonia (R01663, EC 3.5.4.12). Catalysed by dCMP deaminase: 109533997.
- D-Proline <=> 1-Pyrroline-2-carboxylate. D-Proline + Oxygen <=> 1-Pyrroline-2-carboxylate + Hydrogen peroxide (R02894, EC 1.4.3.3). Catalysed by D-amino-acid oxidase: 109541460.
- L-Serine <=> L-Cysteine. L-Serine + Hydrogen sulfide <=> L-Cysteine + H2O (R00891, EC 4.2.1.22). Catalysed by cystathionine beta-synthase: 109534631, 109534936, 109544276.
- L-Serine <=> 5,10-Methylenetetrahydromethanopterin. L-Serine + 5,6,7,8-Tetrahydromethanopterin <=> 5,10-Methylenetetrahydromethanopterin + Glycine + H2O (R09099, EC 2.1.2.1). Catalysed by glycine hydroxymethyltransferase: Shmt.
- UDP-N-acetyl-alpha-D-glucosamine <=> Chitin. UDP-N-acetyl-alpha-D-glucosamine + Chitin <=> UDP + Chitin (R02335, EC 2.4.1.16). Catalysed by chitin synthase: kkv (109534738), Chs2 (109545443).
- Chitin <=> N-Acetyl-D-glucosamine. Chitin + H2O <=> N-Acetyl-D-glucosamine + Chitin (R01206, EC 3.2.1.14). Catalysed by chitinase: Cht5 (109534847), 109535087, 109535100, 109536110, 109538362, 109542459, 109544026, Cht10 (109545549).
- Chitin <=> Chitobiose. Chitin + H2O <=> Chitobiose + Chitin (R02334, EC 3.2.1.14). Catalysed by chitinase: Cht5, 109535087, 109535100, 109536110, 109538362, 109542459, 109544026, Cht10.
- Chitobiose <=> N-Acetyl-D-glucosamine. Chitobiose + H2O <=> 2 N-Acetyl-D-glucosamine (R00022, EC 3.2.1.52). Catalysed by hexosaminidase: 109534636, Hexo2, 109542573, 109542577, 109543022.
- Uroporphyrinogen I <=> Coproporphyrinogen I. Uroporphyrinogen I <=> Coproporphyrinogen I + 4 CO2 (R04972, EC 4.1.1.37). Catalysed by uroporphyrinogen decarboxylase: 109533805.
- Heme <=> Cytochrome c. Cytochrome c <=> Apocytochrome c + Heme (R02480, EC 4.4.1.17). Catalysed by cytochrome c heme-lyase: Cchl (109539650).
- Heme <=> Heme O. Heme + H2O + trans,trans-Farnesyl diphosphate <=> Heme O + Diphosphate (R07411, EC 2.5.1.141). Catalysed by heme o synthase: Cox10 (109536270).
- Heme O <=> Heme A. Heme O + H2O + 2 Acceptor <=> Heme A + 2 Reduced acceptor (R07412, EC 1.17.99.9). Catalysed by heme a synthase: 109542821.
- L-Proline <=> Hydroxyproline. L-Proline + 2-Oxoglutarate + Oxygen <=> Hydroxyproline + Succinate + CO2 (R01252, EC 1.14.11.2). Catalysed by prolyl 4-hydroxylase: PH4alphaEFB (109539810).
- Hydroxyproline <=> L-1-Pyrroline-3-hydroxy-5-carboxylate. Hydroxyproline + NAD+ <=> L-1-Pyrroline-3-hydroxy-5-carboxylate + NADH + H+ (R03291, EC 1.5.1.2). Catalysed by pyrroline-5-carboxylate reductase: P5cr-2, 109543898, 109543901.
- Hydroxyproline <=> L-1-Pyrroline-3-hydroxy-5-carboxylate. Hydroxyproline + NADP+ <=> L-1-Pyrroline-3-hydroxy-5-carboxylate + NADPH + H+ (R03293, EC 1.5.1.2). Catalysed by pyrroline-5-carboxylate reductase: P5cr-2, 109543898, 109543901.
- alpha-D-Ribose 1-phosphate <=> D-Ribose 5-phosphate (R01057, EC 5.4.2.2, 5.4.2.7). Catalysed by phosphoglucomutase: Pgm1; phosphoglucomutase / phosphopentomutase: 109539625, 109544368.
- UMP <=> Uridine. UMP + H2O <=> Uridine + Orthophosphate (R00963, EC 3.1.3.5). Catalysed by 5'-nucleotidase: 109534147, Nt5b; 5'-nucleotidase: 109546314.
- UMP <=> Uridine. UTP + Uridine <=> UDP + UMP (R00967). Catalysed by uridine kinase: l(2)k01209, 109543145.
- UMP <=> Uridine. GTP + Uridine <=> GDP + UMP (R00968, EC 2.7.1.48). Catalysed by uridine kinase: l(2)k01209, 109543145.
- UMP <=> Uridine. ITP + Uridine <=> IDP + UMP (R00970). Catalysed by uridine kinase: l(2)k01209, 109543145.
- UMP <=> Uridine. dGTP + Uridine <=> dGDP + UMP (R01880). Catalysed by uridine kinase: l(2)k01209, 109543145.
- UMP <=> Uridine. dTTP + Uridine <=> dTDP + UMP (R02097). Catalysed by uridine kinase: l(2)k01209, 109543145.
- UMP <=> Uridine. dCTP + Uridine <=> dCDP + UMP (R02327). Catalysed by uridine kinase: l(2)k01209, 109543145.
- UMP <=> Uridine. dUTP + Uridine <=> dUDP + UMP (R02332). Catalysed by uridine kinase: l(2)k01209, 109543145.
- Riboflavin <=> FMN. FMN + H2O <=> Riboflavin + Orthophosphate (R00548, EC 3.1.3.2). Catalysed by low molecular weight phosphotyrosine protein phosphatase: 109540008; lysosomal acid phosphatase: 109541148, 109544009, Acph-1 (109544057).
- Thiamin diphosphate <=> Thiamin monophosphate. Thiamin diphosphate + H2O <=> Thiamin monophosphate + Orthophosphate (R00615, EC 3.6.1.15). Catalysed by nucleoside-triphosphatase: 109541322.
- Thiamin diphosphate <=> Thiamin triphosphate. Thiamin diphosphate + ADP <=> Thiamin triphosphate + AMP (R11319, EC 2.7.4.3). Catalysed by adenylate kinase: 109537689, Ak2, Ak1, 109543857.
- 1-Phosphatidyl-D-myo-inositol <=> Inositol 1-phosphate. 1-Phosphatidyl-D-myo-inositol + H2O <=> Inositol 1-phosphate + 1,2-Diacyl-sn-glycerol (R03332, EC 3.1.4.11). Catalysed by phosphatidylinositol phospholipase C, gamma-1: sl; phosphatidylinositol phospholipase C, delta: 109542350; phosphatidylinositol phospholipase C, beta: Plc21C, norpA; phosphatidylinositol phospholipase C, epsilon: 109536544.
- Inositol 1-phosphate <=> myo-Inositol. Inositol 1-phosphate + H2O <=> myo-Inositol + Orthophosphate (R01185, EC 3.1.3.25). Catalysed by myo-inositol-1(or 4)-monophosphatase: 109533250, 109537670.
- myo-Inositol + CDP-diacylglycerol <=> 1-Phosphatidyl-D-myo-inositol. CDP-diacylglycerol + myo-Inositol <=> CMP + 1-Phosphatidyl-D-myo-inositol (R01802, EC 2.7.8.11). Catalysed by CDP-diacylglycerol--inositol 3-phosphatidyltransferase: 109541257.
